Caulobacter_crescentus_CB15_SEED_model (yw595/SEED): Exchange and demand reactions
Organism: Caulobacter vibrioides CB15
60 reactions.

Boundary reactions, extracellular, both ways: Mg_Mg; D-Mannose; L-Methionine S-oxide; Phenylpropanoate; ocdca; Urea; D-Mannitol; Thiamin; Na+_Na; H+; Taurine; H2S2O3; Sorbitol; Zn2+; Co2+; HYXN; Maltose; Ca2+; H2O; O2; D-Glucose; Palmitate; Cu2+; Cd2+; Fumarate; Glucuronate; Molybdate; Myristic acid; GLUM; CO2; L-Methionine; Hg2+; Cbl; Sulfate; Succinate; D-Fructose; K+; L-methionine R-oxide; D-Galacturonate; Spermidine; Uracil; Sucrose; Cl-; Phosphate; Nitrite; NH3; TRHL; Dulcose; fe3; D-Methionine; N-Acetyl-D-glucosamine; Allantoin; Cytosine; Fe2+; Nitrate; Putrescine; Pb; Mn2+; N-Acetyl-D-mannosamine.
Boundary reactions, cytosol, both ways: Biomass.